2702.498 (emmamglass/bacterialvaginosis_interactions): Propanoate metabolism
Organism: Gardnerella vaginalis
4 reactions and 4 genes.
The model file names no subsystems; reactions are grouped by the subsystem or pathway that their identifiers have in BiGG, VMH, KEGG or MetaCyc, so a group may be only a fragment of its pathway.
The model names genes by KEGG entries, such as gva:HMPREF0424_0623. These are probably homologs, not this organism's own genes.

reaction | equation | compartment | EC | gene rule | PMID
ATP:propanoate phosphotransferase | Propionate + ATP <-> Propionyl phosphate + ADP | cytosol | 2.7.2.1, 2.7.2.15 | gva:HMPREF0424_0623 | -
PTAALT-RXN | Phosphate + Propionyl-CoA <-> CoA + Propionyl phosphate | cytosol | 2.3.1.-, 2.3.1.222, 2.3.1.8 | gva:HMPREF0424_0624 | -
2-Hydroxybutyrate:NAD+ oxidoreductase | 2-Hydroxybutyrate + NAD <-> 2-Oxobutyrate + NADH + H+ | cytosol | 1.1.1.27 | gvh:HMPREF9231_0845 | -
2-Oxobutanoate formate lyase | CoA + 2-Oxobutyrate <-> Formate + Propionyl-CoA | cytosol | 2.3.1.-, 2.3.1.54 | gvg:HMPREF0421_20633 | -

Genes: gva:HMPREF0424_0623, gvh:HMPREF9231_0845, gvg:HMPREF0421_20633, gva:HMPREF0424_0624